AGORA2 Corynebacterium matruchotii NCTC10254: Ubiquinone and other terpenoid-quinone biosynthesis
Organism: Corynebacterium matruchotii NCTC10254
17 reactions and 4 genes.

reaction | equation | compartment | EC | gene rule | PMID
Chorismate pyruvate lyase | chorismate -> 4-hydroxybenzoate + Pyruvate | cytosol | 4.1.3.40 | - | -
Hydroxybenzoate octaprenyltransferase | 4-hydroxybenzoate + all-trans-Octaprenyl diphosphate -> 3-Octaprenyl-4-hydroxybenzoate + Diphosphate | cytosol | 2.5.1.39 | - | -
Octaprenyl-hydroxybenzoate decarboxylase | 3-Octaprenyl-4-hydroxybenzoate + proton -> 2-Octaprenylphenol + Carbon dioxide | cytosol | 4.1.1.- | - | -
2-Octaprenylphenol hydroxylase (anaerobic) | 2-Octaprenylphenol + 2 ATP + 3 Water + Nicotinamide adenine dinucleotide -> 2-Octaprenyl-6-hydroxyphenol + 2 ADP + 3 proton + Nicotinamide adenine dinucleotide - reduced + 2 hydrogenphosphate | cytosol | - | - | -
2-octaprenyl-6-hydroxyphenol methylase | 2-Octaprenyl-6-hydroxyphenol + S-Adenosyl-L-methionine -> 2-Octaprenyl-6-methoxyphenol + S-Adenosyl-L-homocysteine + proton | cytosol | 2.1.1.222, 2.1.1.64 | - | -
2-octaprenyl-6-methoxyphenol hydroxylase (anaerobic) | 2-Octaprenyl-6-methoxyphenol + 2 ATP + 3 Water + Nicotinamide adenine dinucleotide -> 2-Octaprenyl-6-methoxy-1,4-benzoquinol + 2 ADP + 3 proton + Nicotinamide adenine dinucleotide - reduced + 2 hydrogenphosphate | cytosol | 1.14.13.- | - | -
2-Octaprenyl-6-methoxy-benzoquinol methylase | 2-Octaprenyl-6-methoxy-1,4-benzoquinol + S-Adenosyl-L-methionine -> 2-Octaprenyl-3-methyl-6-methoxy- 1,4-benzoquinol + S-Adenosyl-L-homocysteine + proton | cytosol | 2.1.1.201 | - | -
2-Octaprenyl-3-methyl-6-methoxy-1,4-benzoquinol hydroxylase (anaerobic) | 2-Octaprenyl-3-methyl-6-methoxy- 1,4-benzoquinol + 2 ATP + 3 Water + Nicotinamide adenine dinucleotide -> 2-Octaprenyl-3-methyl-5-hydroxy-6-methoxy-1,4-benzoquinol + 2 ADP + 3 proton + Nicotinamide adenine dinucleotide - reduced + 2 hydrogenphosphate | cytosol | 1.14.13.- | - | -
3-Dimethylubiquinonol 3-methyltransferase | 2-Octaprenyl-3-methyl-5-hydroxy-6-methoxy-1,4-benzoquinol + S-Adenosyl-L-methionine -> S-Adenosyl-L-homocysteine + proton + Ubiquinol-8 | cytosol | 2.1.1.64 | - | -
2 succinyl 6 hydroxy 2 4 cyclohexadiene 1 carboxylate synthase | 2-Oxoglutarate + proton + Isochorismate <-> 2-Succinyl-6-hydroxy-2,4-cyclohexadiene-1-carboxylate + Carbon dioxide + Pyruvate | cytosol | 4.2.99.20, 2.2.1.9 | - | -
O-succinylbenzoate-CoA synthase | 2-Succinyl-6-hydroxy-2,4-cyclohexadiene-1-carboxylate -> Water + o-Succinylbenzoate | cytosol | 4.2.1.- | DR045_RS02700 | -
o-succinylbenzoate-CoA ligase | ATP + Coenzyme A + o-Succinylbenzoate -> AMP + Diphosphate + O-Succinylbenzoyl-CoA | cytosol | 6.2.1.26 | DR045_RS02710 | -
1,4-dihydroxy-2-naphthoyl-CoA synthase | proton + O-Succinylbenzoyl-CoA -> 1,4-Dihydroxy-2-naphthoyl-CoA + Water | cytosol | - | DR045_RS02705 | -
naphthoate synthase | O-Succinylbenzoyl-CoA -> Coenzyme A + 1,4-Dihydroxy-2-naphthoate | cytosol | 4.1.3.36 | DR045_RS02705 | -
1,4-dihydroxy-2-naphthoate octaprenyltransferase | 1,4-Dihydroxy-2-naphthoate + proton + all-trans-Octaprenyl diphosphate -> 2-Demethylmenaquinol 8 + Carbon dioxide + Diphosphate | cytosol | 2.5.1.74 | - | -
S-adenosylmethione:2-demthylmenaquinole methyltransferase (menaquinone 8) | 2-Demethylmenaquinol 8 + S-Adenosyl-L-methionine -> S-Adenosyl-L-homocysteine + proton + Menaquinol 8 | cytosol | 2.1.1.163 | - | -
isochorismate synthase | chorismate <-> Isochorismate | cytosol | 5.4.99.6 | DR045_RS02195 | -